One subsystem of blankName (saracardoso/Metabolic_Models), a genome-scale metabolic model of Homo sapiens: 53 reactions and 40 genes.

1. MAR04681, EC 4.1.1.28
   H+ + phenylalanine => CO2 + phenethylamine  (cytosol)
   Genes: DDC
   KEGG R00699; MetaNetX MNXR102650 Closed in the default model.

2. MAR04682, EC 1.4.3.4, 1.4.3.21
   H2O + O2 + phenethylamine => H+ + H2O2 + NH3 + phenylacetaldehyde  (cytosol)
   Genes: AOC1 or MAOB or AOC3 or AOC2 or MAOA
   KEGG R02613; MetaNetX MNXR102461 Closed in the default model.

3. MAR04683, EC 1.2.1.5, 1.2.1.39
   H2O + NAD+ + phenylacetaldehyde => 2 H+ + NADH + phenylacetate  (cytosol)
   Genes: ALDH3B1 or ALDH3A1 or ALDH3B2 or ALDH1A3
   Evidence: PMID 15230339
   KEGG R02536; MetaNetX MNXR95743 Closed in the default model.

4. MAR04686, EC 1.2.1.5
   2 H+ + NADPH + phenylacetate => H2O + NADP+ + phenylacetaldehyde  (cytosol)
   Genes: ALDH3B1 or ALDH3A1 or ALDH3B2 or ALDH1A3
   Evidence: PMID 17379813, 18621017
   KEGG R02537; MetaNetX MNXR95742 Closed in the default model.

5. Formation of Tyraminium
   H+ + NADPH + O2 + phenethylamine => H2O + NADP+ + tyramine  (cytosol)
   Evidence: PMID 23683503 Closed in the default model.

6. MAR08535, EC 2.8.2.1
   PAPS + tyramine => H+ + PAP + tyramine-O-sulfate  (cytosol)
   Genes: SULT1A1 or SULT1A2 or SULT1A4 or SULT1A3
   MetaNetX MNXR104984 Closed in the default model.

7. Formation of Dopamine
   H+ + NADPH + O2 + tyramine => dopamine + H2O + NADP+  (cytosol)
   Evidence: PMID 23683503 Closed in the default model.

8. MAR07689, EC 2.8.2.1
   dopamine + PAPS => dopamine-3-O-sulfate + H+ + PAP  (cytosol)
   Genes: SULT1A1 or SULT1A2 or SULT1A4 or SULT1A3
   MetaNetX MNXR97755

9. Dopamine 4-O-Sulfotransferase, EC 2.8.2.1
   dopamine + PAPS => H+ + PAP + Dopamine 4-O-Sulphate  (cytosol)
   Genes: SULT1A1 or SULT1A3
   Evidence: PMID 23683503

10. Dopamine 4-O-Glucuronidation, EC 2.4.1.17
   dopamine + UDP-glucuronate => H+ + UDP + Dopamine-4-O-Glucuronide  (cytosol)
   Genes: (CHPF and CHSY1) or CSGALNACT1 or CSGALNACT2 or CHSY3
   Evidence: PMID 19116261

11. Dopamine 3-O-Glucuronidation, EC 2.4.1.17
   dopamine + UDP-glucuronate => H+ + UDP + Dopamine-3-O-Glucuronide  (cytosol)
   Genes: (CHPF and CHSY1) or CSGALNACT1 or CSGALNACT2 or CHSY3
   Evidence: PMID 23683503

12. Tyrosinase: Dopamine Oxidation, EC 1.14.18.1
   2 dopamine + O2 => 2 dopamine-O-quinone + 2 H2O  (cytosol)
   Genes: TYR
   Evidence: PMID 10563835

13. Dopamine-O-Quinone Cysteine Addition
   cysteine + dopamine-O-quinone => 5-S-Cysteinyldopamine  (cytosol)
   Evidence: PMID 9952424 Closed in the default model.

14. MAR04702, EC 4.1.1.-
   homogentisate + NADPH + O2 => CO2 + gentisate aldehyde + H2O + NADP+  (cytosol)
   KEGG R02518; MetaNetX MNXR107561

15. MAR04703, EC 1.2.1.29
   gentisate aldehyde + H2O + NAD+ => 2,5-dihydroxybenzoate + 2 H+ + NADH  (cytosol)
   Genes: AOX1
   Evidence: PMID 11569919, 16143537
   KEGG R02655; MetaNetX MNXR105348

16. MAR04704, EC 1.2.3.1
   gentisate aldehyde + H2O + O2 => 2,5-dihydroxybenzoate + H+ + H2O2  (cytosol)
   Genes: AOX1
   Evidence: PMID 11569919, 16143537
   KEGG R02657; MetaNetX MNXR105349

17. MAR07701, EC 1.11.1.-, 1.6.3.1
   H+ + NADPH + O2 => H2O2 + NADP+  (cytosol)
   Genes: DUOX1 or DUOX2
   Rhea 11261, 11260; KEGG R07172; MetaNetX MNXR100492 Closed in the default model.

18. MAR08094
   noradrenaline + PAPS => H+ + norepinephrine sulfate + PAP  (cytosol)
   Genes: SULT1A3
   MetaNetX MNXR102016

19. MAR08529, EC 1.4.3.6, 1.4.3.21, 1.4.3.22
   H2O + methylamine + O2 => formaldehyde + H+ + H2O2 + NH3  (cytosol)
   Genes: AOC1 or AOC3 or AOC2
   KEGG R06154; MetaNetX MNXR101406 Closed in the default model.

20. MAR03935, EC 4.4.1.22
   formaldehyde + GSH <=> hydroxymethylglutathione  (cytosol)
   Genes: HMGCL
   KEGG R06982; MetaNetX MNXR105462, MNXR99239

21. MAR08530, EC 1.1.1.1
   formaldehyde + GSH + NAD+ => formylglutathione + H+ + NADH  (cytosol)
   Genes: ADHFE1 or ADH6 or ADH1A or ADH7 or ADH1B or ADH5 or ADH4 or ADH1C
   MetaNetX MNXR99238 Closed in the default model.

22. MAR08534, EC 2.8.2.1
   PAPS + triiodothyronine => 3,5,3-triiodothyronine-4-sulfate + H+ + PAP  (cytosol)
   Genes: SULT1A1 or SULT1A2 or SULT1A4 or SULT1A3
   MetaNetX MNXR104937 Closed in the default model.

23. MAR08537, EC 1.14.16.2
   O2 + tetrahydrobiopterin + tyrosine => 4alpha-hydroxytetrahydrobiopterin + L-dopa  (cytosol)
   Genes: TH
   KEGG R07212; MetaNetX MNXR104986 Closed in the default model.

24. MAR08542, EC 1.14.18.1
   2 L-dopa + O2 => 2 H2O + 2 L-dopaquinone  (cytosol)
   Genes: TYR
   Rhea 34288, 34287; KEGG R00045; MetaNetX MNXR104992

25. MAR08541, EC 1.14.18.1
   O2 + 2 tyrosine => 2 L-dopa  (cytosol)
   Genes: TYR
   KEGG R00031; MetaNetX MNXR104991 Closed in the default model.

26. Methylamine Oxidase, EC 1.4.3.6
   H2O + methylamine + O2 => formaldehyde + H2O2 + NH4+  (cytosol)
   Genes: AOC1 or AOC3 or AOC2
   Evidence: PMID 11136547, 14715500, 9131641
   Rhea 59421, 59420; MetaNetX MNXR101406 Closed in the default model.

27. Acetylation of Tyrosine, EC 2.3.1.1
   acetyl-CoA + tyrosine => CoA + H+ + N-Acetyl-Tyrosine  (mitochondria)
   Evidence: PMID 7705801, 2507878, 11005799 Closed in the default model.

28. Alternative Route for Formation of Succinylacetone, from Fumarylacetoacetate
   fumarylacetoacetate + H+ + NADH => NAD+ + Succinyl-Acetoacetate  (cytosol)
   Evidence: PMID 270706, 8790725, 12052898, 16448836, 7246125, 8776026 Closed in the default model.

29. Alternative Route for Formation of Succinylacetone, from Succinyl-Acetoacetate
   H+ + Succinyl-Acetoacetate => CO2 + Succinylacetone  (cytosol)
   Evidence: PMID 270706, 8790725, 12052898, 16448836, 7246125, 8776026

30. Alternative Route for Formation of Succinylacetone, from Maleylacetoacetate
   4-maleylacetoacetate + H+ + NADH => NAD+ + Succinyl-Acetoacetate  (cytosol)
   Evidence: PMID 270706, 8790725, 12052898, 16448836, 7246125, 8776026

31. Formation of Vanilpyruvic Acid from Vanilalanine, EC 2.6.1.2
   3-O-methyldopa + AKG => glutamate + Vanilpyruvic Acid  (cytosol)
   Genes: GPT2 or GPT Closed in the default model.

32. Formation of Vanil-Lactate
   H+ + NADH + Vanilpyruvic Acid => NAD+ + Vanil-Lactate  (cytosol) Closed in the default model.

33. Acetylation of 3-Methoxy-Tyrosine
   acetyl-CoA + 3-O-methyldopa => CoA + H+ + N-Acetylvanilalanine  (mitochondria) Closed in the default model.

34. 3, 4-Dihydroxyphenylethanol:NADP+ Reductase, EC 1.1.1.2
   3,4-dihydroxyphenylacetaldehyde + H+ + NADPH => NADP+ + 3,4-Dihydroxyphenylethanol  (cytosol)
   Genes: AKR1A1
   Evidence: PMID 10797558

35. Gamma-Glutamyltransferase, EC 2.3.2.2
   H2O + 5-S-glutathionyl-L-dopa => glutamate + 5-S-Cysteinylglycine Dopa  (extracellular)
   Genes: GGT5
   Evidence: PMID 9195564 Closed in the default model.

36. Cysteinylglycine Dipeptidase
   H2O + 5-S-Cysteinylglycine Dopa => glycine + 5-S-cysteinyldopa  (extracellular)
   Evidence: PMID 9195564 Closed in the default model.

37. MAR04685, EC 1.2.1.5, 1.2.1.39
   H2O + NAD+ + phenylacetaldehyde => 2 H+ + NADH + phenylacetate  (mitochondria)
   Genes: ALDH3B1 or ALDH3A1 or ALDH3B2 or ALDH1A3
   Evidence: PMID 15230339
   KEGG R02536; MetaNetX MNXR95743 Closed in the default model.

38. MAR04687, EC 1.2.1.5
   2 H+ + NADPH + phenylacetate => H2O + NADP+ + phenylacetaldehyde  (mitochondria)
   Genes: ALDH3B1 or ALDH3A1 or ALDH3B2 or ALDH1A3
   Evidence: PMID 17379813, 18621017
   KEGG R02537; MetaNetX MNXR95742 Closed in the default model.

39. MAR06988, EC 1.11.1.8
   2 H+ + H2O2 + 2 iodide => 2 H2O + iodine  (cytosol)
   Genes: TPO
   KEGG R02810; MetaNetX MNXR104857

40. MAR08543, EC 1.11.1.8
   3-iodo-L-tyrosine + iodine => 3,5-diiodo-L-tyrosine + H+ + iodide  (cytosol)
   Genes: TPO
   MetaNetX MNXR100792

41. MAR08544, EC 1.11.1.8
   iodine + tyrosine => 3-iodo-L-tyrosine + H+ + iodide  (cytosol)
   Genes: TPO
   MetaNetX MNXR100795

42. MAR08533, EC 1.14.18.1
   2 2-carboxy-2,3-dihydro-5,6-dihydroxyindole + O2 => 2 H2O + 2 L-dopachrome  (cytosol)
   Genes: TYR
   MetaNetX MNXR97753 Closed in the default model.

43. MAR09733
   H+ + L-dopachrome => CO2 + 5,6-dihydroxyindole  (cytosol)
   KEGG R03674; MetaNetX MNXR108330 Closed in the default model.

44. MAR09734, EC 1.14.18.1
   O2 + 2 5,6-dihydroxyindole => 2 H2O + 2 indole-5,6-quinone  (cytosol)
   Genes: TYR
   Rhea 33516, 33515; KEGG R04884; MetaNetX MNXR109190 Closed in the default model.

45. MAR08540
   5,6-dihydroxyindole-2-carboxylate + O2 + indole-5,6-quinone => H2O + eumelanin  (cytosol)
   MetaNetX MNXR104987 Closed in the default model.

46. RE3198C
   H+ + L-dopachrome + NADH => 2-carboxy-2,3-dihydro-5,6-dihydroxyindole + NAD+  (cytosol)
   Evidence: PMID 11744399
   MetaNetX MNXR103828 Closed in the default model.

47. L-Dopachrome Decarboxylation
   H+ + L-dopachrome => CO2 + dopaminochrome  (cytosol)
   Evidence: PMID 23683503 Closed in the default model.

48. 2, 3-Dihydro-1H-Indole-5, 6-Dione Tautomerization
   2,3-Dihydro-1H-Indole-5,6-Dione <=> dopaminochrome  (cytosol)

49. Tyrosinase: 5, 6-Dihydroxyindole Oxygen Oxidoreductase, EC 1.14.18.1
   2 dopaminochrome + O2 => 2 H2O + 2 indole-5,6-quinone  (cytosol)
   Genes: TYR
   Evidence: PMID 24548101 Closed in the default model.

50. Leukoaminochrome Autoxidation
   leukoaminochrome + O2 => H2O2 + 2,3-Dihydro-1H-Indole-5,6-Dione  (cytosol)
   Evidence: PMID 22966478

51. Dt-Diaphorase: NADP Quinone Oxireductase
   H+ + NADPH + 2,3-Dihydro-1H-Indole-5,6-Dione => leukoaminochrome + NADP+  (cytosol)
   Genes: NQO1
   Evidence: PMID 22966478 Closed in the default model.

52. Dt-Diaphorase: NAD Quinone Oxireductase
   H+ + NADH + 2,3-Dihydro-1H-Indole-5,6-Dione => leukoaminochrome + NAD+  (cytosol)
   Genes: NQO1
   Evidence: PMID 22966478 Closed in the default model.

53. 2, 3-Dihydro-1H-Indole-5, 6-Dione Glutathione Conjugation, EC 2.5.1.18
   GSH + 2,3-Dihydro-1H-Indole-5,6-Dione => 4-S-Glutathionyl-5,6-Dihydroxyindoline  (cytosol)
   Genes: GSTM2
   Evidence: PMID 24548101 Closed in the default model.

Genes: HMGCL, DDC, AOC1, MAOB, AOC3, AOC2, MAOA, ALDH3B1, ALDH3A1, ALDH3B2, ALDH1A3, AOX1, TPO, SULT1A1, SULT1A2, SULT1A4, SULT1A3, DUOX1, DUOX2, ADHFE1, ADH6, ADH1A, ADH7, ADH1B, ADH5, ADH4, ADH1C, TYR, TH, GPT2, GPT, CHPF, CHSY1, CSGALNACT1, CSGALNACT2, CHSY3, AKR1A1, GGT5, NQO1, GSTM2

Subsystem: Tyrosine metabolism